# Metabolic pathways - Bacillus velezensis AS43.3 (part 3 of 7)
KEGG pathway bamp01100
Organism: Bacillus velezensis AS43.3 (Prokaryotes > Bacteria > Bacilli > Bacillus)
The steps and any description are KEGG's general ones. This genome's genes are matched to them by orthology.

[Bacilysin biosynthesis, prephenate => bacilysin (module M00787, complete in this genome)]
4. (3E)-3-[(1R,5R,6S)-5-Hydroxy-7-oxabicyclo[4.1.0]heptan-2-ylidene]-2-oxopropanoate <=> 3-[(1R,2S,5R,6S)-5-Hydroxy-7-oxabicyclo[4.1.0]heptan-2-yl]-2-oxopropanoate. (3E)-3-[(1R,5R,6S)-5-Hydroxy-7-oxabicyclo[4.1.0]heptan-2-ylidene]-2-oxopropanoate + NADH + H+ <=> 3-[(1R,2S,5R,6S)-5-Hydroxy-7-oxabicyclo[4.1.0]heptan-2-yl]-2-oxopropanoate + NAD+ (R11067). Catalysed by bacilysin biosynthesis oxidoreductase BacG: ywfH (B938_17895).
5. 3-[(1R,2S,5R,6S)-5-Hydroxy-7-oxabicyclo[4.1.0]heptan-2-yl]-2-oxopropanoate <=> L-Dihydroanticapsin. 3-[(1R,2S,5R,6S)-5-Hydroxy-7-oxabicyclo[4.1.0]heptan-2-yl]-2-oxopropanoate + L-Phenylalanine <=> L-Dihydroanticapsin + Phenylpyruvate (R11068). Catalysed by bacilysin biosynthesis transaminase BacF: bacF (B938_17900).
6. L-Dihydroanticapsin <=> L-Anticapsin. L-Dihydroanticapsin + NAD+ <=> L-Anticapsin + NADH + H+ (R10917, EC 1.1.1.385). Catalysed by dihydroanticapsin dehydrogenase: bacC (B938_17915).
7. L-Anticapsin <=> Bacilysin. L-Anticapsin + L-Alanine + ATP <=> Bacilysin + Orthophosphate + ADP (R11064, EC 6.3.2.49). Catalysed by L-alanine-L-anticapsin ligase: bacD (B938_17910).

[Pyrimidine deoxyribonucleotide biosynthesis, UDP => dTTP (module M00938, complete in this genome)]
1. UDP <=> dUDP. Reaction R02018 (B938_08915, nrdF), as in step 7 of module M00053.
2. dUDP <=> dUTP. Reaction R02331 (ndk), as in step 8 of module M00053.
3. dUTP <=> dUMP. dUTP + H2O <=> dUMP + Diphosphate (R02100, EC 3.6.1.23). Catalysed by dUTP diphosphatase: B938_09110.
4. dUMP <=> dTMP. dUMP + 5,10-Methylenetetrahydrofolate <=> Dihydrofolate + dTMP (R02101, EC 2.1.1.45). Catalysed by thymidylate synthase: thyA (B938_10320).
5. dTMP <=> dTDP. ATP + dTMP <=> ADP + dTDP (R02094, EC 2.7.4.9). Catalysed by dTMP kinase: tmk (B938_00150).
6. dTDP <=> dTTP. ATP + dTDP <=> ADP + dTTP (R02093, EC 2.7.4.6). Catalysed by nucleoside-diphosphate kinase: ndk.

[Guanine ribonucleotide biosynthesis, IMP => GDP,GTP (module M00050, complete in this genome)]
1. IMP <=> Xanthosine 5'-phosphate. IMP + NAD+ + H2O <=> Xanthosine 5'-phosphate + NADH + H+ (R01130, EC 1.1.1.205). Catalysed by IMP dehydrogenase: B938_00045.
2. Xanthosine 5'-phosphate <=> GMP. ATP + Xanthosine 5'-phosphate + Ammonia <=> AMP + Diphosphate + GMP (R01230, EC 6.3.5.2). Catalysed by GMP synthase (glutamine-hydrolysing): guaA (B938_03110). Alternatively: ATP + Xanthosine 5'-phosphate + L-Glutamine + H2O <=> AMP + Diphosphate + GMP + L-Glutamate (R01231, EC 6.3.5.2). Catalysed by GMP synthase (glutamine-hydrolysing): guaA.
3. GMP <=> GDP. ATP + GMP <=> ADP + GDP (R00332, EC 2.7.4.8). Catalysed by guanylate kinase: gmk (B938_08055).
4. GDP <=> GTP. ATP + GDP <=> ADP + GTP (R00330, EC 2.7.4.6). Catalysed by nucleoside-diphosphate kinase: ndk.

[Pyrimidine ribonucleotide biosynthesis, UMP => UDP/UTP,CDP/CTP (module M00052, complete in this genome)]
1. UMP <=> UDP. ATP + UMP <=> ADP + UDP (R00158, EC 2.7.4.22). Catalysed by uridylate kinase: pyrH (B938_08485).
2. UDP <=> UTP. ATP + UDP <=> ADP + UTP (R00156, EC 2.7.4.6). Catalysed by nucleoside-diphosphate kinase: ndk.
3. UTP <=> CTP. ATP + UTP + Ammonia <=> ADP + Orthophosphate + CTP (R00571, EC 6.3.4.2). Catalysed by CTP synthase: pyrG (B938_17605). Alternatively: ATP + UTP + L-Glutamine + H2O <=> ADP + Orthophosphate + CTP + L-Glutamate (R00573, EC 6.3.4.2). Catalysed by CTP synthase: pyrG.
4. CTP <=> CDP. ATP + CDP <=> ADP + CTP (R00570, EC 2.7.4.6). Catalysed by nucleoside-diphosphate kinase: ndk.

[NAD biosynthesis, aspartate => quinolinate => NAD (module M00115, complete in this genome)]
1. L-Aspartate <=> Iminoaspartate. L-Aspartate + Oxygen <=> Iminoaspartate + Hydrogen peroxide (R00481, EC 1.4.3.16). Catalysed by L-aspartate oxidase: B938_12880.
2. Iminoaspartate <=> Quinolinate. Quinolinate + 2 H2O + Orthophosphate <=> Iminoaspartate + Glycerone phosphate (R04292, EC 2.5.1.72). Catalysed by quinolinate synthase: B938_12870.
3. Quinolinate <=> Nicotinate D-ribonucleotide. Nicotinate D-ribonucleotide + Diphosphate + CO2 <=> Quinolinate + 5-Phospho-alpha-D-ribose 1-diphosphate (R03348, EC 2.4.2.19). Catalysed by nicotinate-nucleotide pyrophosphorylase (carboxylating): B938_12875.
4. Nicotinate D-ribonucleotide <=> Deamino-NAD+. ATP + Nicotinate D-ribonucleotide <=> Diphosphate + Deamino-NAD+ (R03005, EC 2.7.7.18). Catalysed by nicotinate-nucleotide adenylyltransferase: nadD (B938_12365).
5. Deamino-NAD+ <=> NAD+. ATP + Deamino-NAD+ + Ammonia <=> AMP + Diphosphate + NAD+ (R00189, EC 6.3.1.5). Catalysed by NAD+ synthase: nadE (B938_01440).

[Pantothenate biosynthesis, valine/L-aspartate => pantothenate (module M00119, complete in this genome)]
1. L-Valine <=> 3-Methyl-2-oxobutanoic acid. Reaction R01214 (B938_01130, B938_18315), as in step 5 of module M00019.
2. 3-Methyl-2-oxobutanoic acid <=> 2-Dehydropantoate. 5,10-Methylenetetrahydrofolate + 3-Methyl-2-oxobutanoic acid + H2O <=> Tetrahydrofolate + 2-Dehydropantoate (R01226, EC 2.1.2.11). Catalysed by 3-methyl-2-oxobutanoate hydroxymethyltransferase: panB (B938_10635).
3. 2-Dehydropantoate <=> (R)-Pantoate. (R)-Pantoate + NADP+ <=> 2-Dehydropantoate + NADPH + H+ (R02472, EC 1.1.1.169). Catalysed by 2-dehydropantoate 2-reductase: B938_07380, B938_07775, B938_15375.
4. New starting compound: L-Aspartate <=> beta-Alanine. L-Aspartate <=> beta-Alanine + CO2 (R00489, EC 4.1.1.11). Catalysed by aspartate 1-decarboxylase: B938_10625.
5. (R)-Pantoate + beta-Alanine <=> Pantothenate. ATP + (R)-Pantoate + beta-Alanine <=> AMP + Diphosphate + Pantothenate (R02473, EC 6.3.2.1). Catalysed by pantoate--beta-alanine ligase: panC (B938_10630).

[Coenzyme A biosynthesis, pantothenate => CoA (module M00120, complete in this genome)]
1. Pantothenate <=> D-4'-Phosphopantothenate. ATP + Pantothenate <=> ADP + D-4'-Phosphopantothenate (R03018, EC 2.7.1.33). Catalysed by type I pantothenate kinase: B938_11315; type III pantothenate kinase: B938_00365.
2. D-4'-Phosphopantothenate <=> (R)-4'-Phosphopantothenoyl-L-cysteine. CTP + D-4'-Phosphopantothenate + L-Cysteine <=> CMP + Diphosphate + (R)-4'-Phosphopantothenoyl-L-cysteine (R04231, EC 6.3.2.5). Catalysed by phosphopantothenoylcysteine decarboxylase / phosphopantothenate---cysteine ligase: B938_08065.
3. (R)-4'-Phosphopantothenoyl-L-cysteine <=> Pantetheine 4'-phosphate. (R)-4'-Phosphopantothenoyl-L-cysteine <=> Pantetheine 4'-phosphate + CO2 (R03269, EC 4.1.1.36). Catalysed by phosphopantothenoylcysteine decarboxylase / phosphopantothenate---cysteine ligase: B938_08065.
4. Pantetheine 4'-phosphate <=> Dephospho-CoA. ATP + Pantetheine 4'-phosphate <=> Diphosphate + Dephospho-CoA (R03035, EC 2.7.7.3). Catalysed by pantetheine-phosphate adenylyltransferase: coaD (B938_07725).
5. Dephospho-CoA <=> CoA. ATP + Dephospho-CoA <=> ADP + CoA (R00130, EC 2.7.1.24). Catalysed by dephospho-CoA kinase: coaE (B938_13495).

[Biotin biosynthesis, pimeloyl-ACP/CoA => biotin (module M00123, complete in this genome)]
1. Pimeloyl-[acyl-carrier protein] <=> 8-Amino-7-oxononanoate. Pimeloyl-[acyl-carrier protein] + L-Alanine <=> 8-Amino-7-oxononanoate + Acyl-carrier protein + CO2 (R10124, EC 2.3.1.47). Catalysed by 8-amino-7-oxononanoate synthase: B938_09450.
2. New starting compound: Pimeloyl-CoA <=> 8-Amino-7-oxononanoate. Pimeloyl-CoA + L-Alanine <=> 8-Amino-7-oxononanoate + CoA + CO2 (R03210, EC 2.3.1.47). Catalysed by 8-amino-7-oxononanoate synthase: B938_09450.
3. 8-Amino-7-oxononanoate <=> 7,8-Diaminononanoate. Reaction R03231. No gene is listed for this step.
- Alternative to step 3: 8-Amino-7-oxononanoate <=> 7,8-Diaminononanoate. L-Lysine + 8-Amino-7-oxononanoate <=> L-2-Aminoadipate 6-semialdehyde + 7,8-Diaminononanoate (R10699, EC 2.6.1.105). Catalysed by lysine---8-amino-7-oxononanoate aminotransferase: B938_09455.
4. 7,8-Diaminononanoate <=> Dethiobiotin. ATP + 7,8-Diaminononanoate + CO2 <=> ADP + Orthophosphate + Dethiobiotin (R03182, EC 6.3.3.3). Catalysed by dethiobiotin synthetase: bioD (B938_09445).
5. Dethiobiotin <=> Biotin. Dethiobiotin + Sulfur donor + 2 S-Adenosyl-L-methionine + 2 e- + 2 H+ <=> Biotin + 2 L-Methionine + 2 5'-Deoxyadenosine (R01078, EC 2.8.1.6). Catalysed by biotin synthase: B938_09440.

[Galacturonate degradation, bacteria, galacturonate => pyruvate + glyceraldehyde-3P (module M00631, complete in this genome)]
1. D-Galacturonate <=> D-Tagaturonate (R01983, EC 5.3.1.12). Catalysed by glucuronate isomerase: B938_06320.
2. D-Tagaturonate <=> D-Altronate. D-Altronate + NAD+ <=> D-Tagaturonate + NADH + H+ (R02555, EC 1.1.1.58). Catalysed by tagaturonate reductase: B938_06335.
3. D-Altronate <=> 2-Dehydro-3-deoxy-D-gluconate. D-Altronate <=> 2-Dehydro-3-deoxy-D-gluconate + H2O (R01540, EC 4.2.1.7). Catalysed by altronate hydrolase: B938_06340.
4. 2-Dehydro-3-deoxy-D-gluconate <=> 2-Dehydro-3-deoxy-6-phospho-D-gluconate. ATP + 2-Dehydro-3-deoxy-D-gluconate <=> ADP + 2-Dehydro-3-deoxy-6-phospho-D-gluconate (R01541, EC 2.7.1.45). Catalysed by 2-dehydro-3-deoxygluconokinase: B938_09290.
5. 2-Dehydro-3-deoxy-6-phospho-D-gluconate <=> Pyruvate + D-Glyceraldehyde 3-phosphate. 2-Dehydro-3-deoxy-6-phospho-D-gluconate <=> D-Glyceraldehyde 3-phosphate + Pyruvate (R05605, EC 4.1.2.14). Catalysed by 2-dehydro-3-deoxyphosphogluconate aldolase / (4S)-4-hydroxy-2-oxoglutarate aldolase: B938_09300.

[Molybdenum cofactor biosynthesis, GTP => molybdenum cofactor (module M00880, complete in this genome)]
1. GTP <=> (8S)-3',8-Cyclo-7,8-dihydroguanosine 5'-triphosphate. GTP + S-Adenosyl-L-methionine + Reduced acceptor <=> (8S)-3',8-Cyclo-7,8-dihydroguanosine 5'-triphosphate + 5'-Deoxyadenosine + L-Methionine + Acceptor (R09394, EC 4.1.99.22). Catalysed by GTP 3',8-cyclase: moaA (B938_17380).
2. (8S)-3',8-Cyclo-7,8-dihydroguanosine 5'-triphosphate <=> Precursor Z. (8S)-3',8-Cyclo-7,8-dihydroguanosine 5'-triphosphate + H2O <=> Precursor Z + Diphosphate (R11372, EC 4.6.1.17). Catalysed by cyclic pyranopterin monophosphate synthase: moaC (B938_02935).
3. Precursor Z <=> Molybdopterin. Precursor Z + 2 Thiocarboxy-[sulfur-carrier protein] <=> Molybdopterin + 2 Sulfur-carrier protein (R09395, EC 2.8.1.12). Catalysed by molybdopterin synthase catalytic subunit: B938_07315.
4. Molybdopterin <=> Adenylated molybdopterin. ATP + Molybdopterin <=> Diphosphate + Adenylated molybdopterin (R09726, EC 2.7.7.75). Catalysed by molybdopterin adenylyltransferase: B938_13660.
5. Adenylated molybdopterin <=> Molybdoenzyme molybdenum cofactor. Adenylated molybdopterin + Molybdate <=> Molybdoenzyme molybdenum cofactor + AMP + H2O (R09735, EC 2.10.1.1). Catalysed by molybdopterin molybdotransferase: B938_07305.

[Adenine ribonucleotide biosynthesis, IMP => ADP,ATP (module M00049, complete in this genome)]
1. IMP <=> N6-(1,2-Dicarboxyethyl)-AMP. GTP + IMP + L-Aspartate <=> GDP + Orthophosphate + N6-(1,2-Dicarboxyethyl)-AMP (R01135, EC 6.3.4.4). Catalysed by adenylosuccinate synthase: B938_19185.
2. N6-(1,2-Dicarboxyethyl)-AMP <=> AMP. N6-(1,2-Dicarboxyethyl)-AMP <=> Fumarate + AMP (R01083, EC 4.3.2.2). Catalysed by adenylosuccinate lyase: B938_03170.
3. AMP <=> ADP. ATP + AMP <=> 2 ADP (R00127, EC 2.7.4.3). Catalysed by adenylate kinase: adk (B938_00700).
4. ADP <=> ATP. ATP + NDP <=> ADP + Nucleoside triphosphate (R00331, EC 2.7.4.6). Catalysed by nucleoside-diphosphate kinase: ndk.

[Polyamine biosynthesis, arginine => agmatine => putrescine => spermidine (module M00133, complete in this genome)]
1. L-Arginine <=> Agmatine. L-Arginine <=> Agmatine + CO2 (R00566, EC 4.1.1.19). Catalysed by arginine decarboxylase: B938_07545.
2. Agmatine <=> Putrescine. Agmatine + H2O <=> Putrescine + Urea (R01157, EC 3.5.3.11). Catalysed by agmatinase: B938_17765.
3. New starting compound: S-Adenosyl-L-methionine <=> S-Adenosylmethioninamine. Reaction R00178 (B938_13470), as in step 2 of module M00034.
4. S-Adenosylmethioninamine + Putrescine <=> Spermidine. Reaction R01920 (B938_17770), as in step 3 of module M00034.

[Formaldehyde assimilation, ribulose monophosphate pathway (module M00345, complete in this genome)]
1. D-Ribulose 5-phosphate + Formaldehyde <=> D-arabino-Hex-3-ulose 6-phosphate (R05338, EC 4.1.2.43). Catalysed by 3-hexulose-6-phosphate synthase: B938_01575.
2. D-arabino-Hex-3-ulose 6-phosphate <=> D-Fructose 6-phosphate (R05339, EC 5.3.1.27). Catalysed by 6-phospho-3-hexuloisomerase: B938_01570.
3. D-Fructose 6-phosphate <=> D-Fructose 1,6-bisphosphate. Reaction R00756 (B938_13580), as in step 3 of module M00001.
4. D-Fructose 1,6-bisphosphate <=> D-Glyceraldehyde 3-phosphate. Reaction R01068 (B938_17590), as in step 4 of module M00001.

[Histidine degradation, histidine => N-formiminoglutamate => glutamate (module M00045, complete in this genome)]
1. L-Histidine <=> Urocanate. L-Histidine <=> Urocanate + Ammonia (R01168, EC 4.3.1.3). Catalysed by histidine ammonia-lyase: B938_18710.
2. Urocanate <=> 4-Imidazolone-5-propanoate. 4-Imidazolone-5-propanoate <=> Urocanate + H2O (R02914, EC 4.2.1.49). Catalysed by urocanate hydratase: B938_18715.
3. 4-Imidazolone-5-propanoate <=> N-Formimino-L-glutamate. 4-Imidazolone-5-propanoate + H2O <=> N-Formimino-L-glutamate (R02288, EC 3.5.2.7). Catalysed by imidazolonepropionase: B938_18720.
4. N-Formimino-L-glutamate <=> N-Formyl-L-glutamate. Reaction R02286. No gene is listed for this step.
5. N-Formyl-L-glutamate <=> L-Glutamate. Reaction R00525. No gene is listed for this step.
- Alternative to steps 4-5: N-Formimino-L-glutamate <=> L-Glutamate. N-Formimino-L-glutamate + H2O <=> L-Glutamate + Formamide (R02285, EC 3.5.3.8). Catalysed by formiminoglutamase: B938_18725.

[Betaine biosynthesis, choline => betaine (module M00555, complete in this genome)]
1. Choline <=> Betaine aldehyde. Choline + NAD+ <=> Betaine aldehyde + NADH + H+ (R08557, EC 1.1.1.1). Catalysed by choline dehydrogenase: B938_14390. Alternatively: Choline + NADP+ <=> Betaine aldehyde + NADPH + H+ (R08558, EC 1.1.1.1). Catalysed by choline dehydrogenase: B938_14390.
2. Betaine aldehyde <=> Betaine. Betaine aldehyde + NAD+ + H2O <=> Betaine + NADH + 2 H+ (R02565, EC 1.2.1.8). Catalysed by betaine-aldehyde dehydrogenase: B938_14395. Alternatively: Betaine aldehyde + NADP+ + H2O <=> Betaine + NADPH + 2 H+ (R02566, EC 1.2.1.8). Catalysed by betaine-aldehyde dehydrogenase: B938_14395.

[Glycine cleavage system (module M00621, complete in this genome)]
1. Glycine + Lipoylprotein <=> [Protein]-S8-aminomethyldihydrolipoyllysine + CO2 (R03425, EC 1.4.4.2). Catalysed by glycine cleavage system P protein (glycine dehydrogenase) subunit 1: B938_11835; glycine cleavage system P protein (glycine dehydrogenase) subunit 2: B938_11830.
2. [Protein]-S8-aminomethyldihydrolipoyllysine + Tetrahydrofolate <=> Dihydrolipoylprotein + 5,10-Methylenetetrahydrofolate + Ammonia (R04125, EC 2.1.2.10). Catalysed by glycine cleavage system T protein (aminomethyltransferase): gcvT (B938_11840).
3. Dihydrolipoylprotein <=> Lipoylprotein. Dihydrolipoylprotein + NAD+ <=> Lipoylprotein + NADH + H+ (R03815, EC 1.8.1.4). Catalysed by dihydrolipoyl dehydrogenase: acoL, B938_07525, B938_11545.
4. From the substrate of step 2: Glycine + Tetrahydrofolate <=> Ammonia + 5,10-Methylenetetrahydrofolate. Glycine + Tetrahydrofolate + NAD+ <=> 5,10-Methylenetetrahydrofolate + Ammonia + CO2 + NADH + H+ (R01221, EC 1.4.1.27). Catalysed by glycine cleavage system P protein (glycine dehydrogenase) subunit 1: B938_11835; glycine cleavage system P protein (glycine dehydrogenase) subunit 2: B938_11830; dihydrolipoyl dehydrogenase: acoL, B938_07525, B938_11545; glycine cleavage system T protein (aminomethyltransferase): gcvT; glycine cleavage system H protein: B938_15310.

[Galactose degradation, Leloir pathway, galactose => alpha-D-glucose-1P (module M00632, complete in this genome)]
1. D-Galactose <=> alpha-D-Galactose (R10619, EC 5.1.3.3). Catalysed by aldose 1-epimerase: B938_09565.
2. alpha-D-Galactose <=> alpha-D-Galactose 1-phosphate. ATP + alpha-D-Galactose <=> ADP + alpha-D-Galactose 1-phosphate (R01092, EC 2.7.1.6). Catalysed by galactokinase: B938_06195.
3. alpha-D-Galactose 1-phosphate + UDP-glucose <=> UDP-alpha-D-galactose + D-Glucose 1-phosphate. UDP-glucose + alpha-D-Galactose 1-phosphate <=> D-Glucose 1-phosphate + UDP-alpha-D-galactose (R00955, EC 2.7.7.12). Catalysed by UDPglucose--hexose-1-phosphate uridylyltransferase: B938_06185, B938_18160.
4. UDP-alpha-D-galactose <=> UDP-glucose. UDP-glucose <=> UDP-alpha-D-galactose (R00291, EC 5.1.3.2). Catalysed by UDP-glucose 4-epimerase: B938_06190, B938_18485.

[Leucine biosynthesis, 2-oxoisovalerate => 2-oxoisocaproate (module M00432, complete in this genome)]
1. 3-Methyl-2-oxobutanoic acid + Acetyl-CoA <=> alpha-Isopropylmalate. alpha-Isopropylmalate + CoA <=> Acetyl-CoA + 3-Methyl-2-oxobutanoic acid + H2O (R01213, EC 2.3.3.13). Catalysed by 2-isopropylmalate synthase: B938_13095.
2. alpha-Isopropylmalate => (2R,3S)-3-Isopropylmalate. alpha-Isopropylmalate <=> 2-Isopropylmaleate + H2O (R03968, EC 4.2.1.33). Catalysed by 3-isopropylmalate/(R)-2-methylmalate dehydratase large subunit: B938_13085; 3-isopropylmalate/(R)-2-methylmalate dehydratase small subunit: leuD (B938_13080). Then: (2R,3S)-3-Isopropylmalate <=> 2-Isopropylmaleate + H2O (R04001, EC 4.2.1.33). Catalysed by 3-isopropylmalate/(R)-2-methylmalate dehydratase large subunit: B938_13085; 3-isopropylmalate/(R)-2-methylmalate dehydratase small subunit: leuD.
3. (2R,3S)-3-Isopropylmalate <=> 4-Methyl-2-oxopentanoate. (2R,3S)-3-Isopropylmalate + NAD+ <=> (2S)-2-Isopropyl-3-oxosuccinate + NADH + H+ (R04426, EC 1.1.1.85). Catalysed by 3-isopropylmalate dehydrogenase: B938_13090. Then: 4-Methyl-2-oxopentanoate + CO2 <=> (2S)-2-Isopropyl-3-oxosuccinate (R01652). Non-enzymatic.

[Fatty acid biosynthesis, initiation (module M00082, complete in this genome)]
1. Acetyl-CoA <=> Malonyl-CoA. ATP + Acetyl-CoA + HCO3- <=> ADP + Orthophosphate + Malonyl-CoA (R00742, EC 6.4.1.2). Catalysed by acetyl-CoA carboxylase, biotin carboxylase subunit: B938_09500, B938_11730; acetyl-CoA carboxylase carboxyl transferase subunit alpha: B938_13585; acetyl-CoA carboxylase carboxyl transferase subunit beta: B938_13590; acetyl-CoA carboxylase biotin carboxyl carrier protein: B938_09495, B938_11735.
2. Malonyl-CoA <=> Malonyl-[acyl-carrier protein]. Malonyl-CoA + Acyl-carrier protein <=> CoA + Malonyl-[acyl-carrier protein] (R01626, EC 2.3.1.39). Catalysed by [acyl-carrier-protein] S-malonyltransferase: B938_08165, ituD (B938_09410).
3. From the substrate of step 1: Acetyl-CoA <=> Acetyl-[acyl-carrier protein]. Reaction R01624. No gene is listed for this step.
4. Acetyl-[acyl-carrier protein] + Malonyl-[acyl-carrier protein] <=> Acetoacetyl-[acp]. Reaction R04355 (B938_02760, B938_03340, B938_03345, B938_05505), as in step 1 of module M00083.
- Alternative to steps 3-4: Acetyl-CoA + Malonyl-[acyl-carrier protein] <=> Acetoacetyl-[acp]. Acetyl-CoA + Malonyl-[acyl-carrier protein] <=> Acetoacetyl-[acp] + CoA + CO2 (R10707, EC 2.3.1.180). Catalysed by 3-oxoacyl-[acyl-carrier-protein] synthase III: B938_05005, B938_05500.

[dTDP-L-Rha biosynthesis, Glc-1P => dTDP-L-Rha (module M00793, complete in this genome)]
1. D-Glucose 1-phosphate <=> dTDP-glucose. dTTP + D-Glucose 1-phosphate <=> Diphosphate + dTDP-glucose (R02328, EC 2.7.7.24). Catalysed by glucose-1-phosphate thymidylyltransferase: B938_17980.
2. dTDP-glucose <=> dTDP-4-oxo-6-deoxy-D-glucose. dTDP-glucose <=> dTDP-4-oxo-6-deoxy-D-glucose + H2O (R06513, EC 4.2.1.46). Catalysed by dTDP-glucose 4,6-dehydratase: B938_17975.
3. dTDP-4-oxo-6-deoxy-D-glucose <=> dTDP-4-dehydro-beta-L-rhamnose (R06514, EC 5.1.3.13). Catalysed by dTDP-4-dehydrorhamnose 3,5-epimerase: B938_17965.
4. dTDP-4-dehydro-beta-L-rhamnose <=> dTDP-L-rhamnose. dTDP-L-rhamnose + NADP+ <=> dTDP-4-dehydro-beta-L-rhamnose + NADPH + H+ (R02777, EC 1.1.1.133). Catalysed by dTDP-4-dehydrorhamnose reductase: B938_17970.

[Proline metabolism (module M00972, complete in this genome)]
1. L-Ornithine <=> L-Glutamate 5-semialdehyde. L-Ornithine + 2-Oxoglutarate <=> L-Glutamate 5-semialdehyde + L-Glutamate (R00667, EC 2.6.1.13). Catalysed by ornithine--oxo-acid transaminase: rocD (B938_19100).
2. L-Glutamate 5-semialdehyde <=> (S)-1-Pyrroline-5-carboxylate. L-Glutamate 5-semialdehyde <=> (S)-1-Pyrroline-5-carboxylate + H2O (R03314). Non-enzymatic.
3. (S)-1-Pyrroline-5-carboxylate <=> L-Proline. L-Proline + NAD+ <=> (S)-1-Pyrroline-5-carboxylate + NADH + H+ (R01248, EC 1.5.1.2). Catalysed by pyrroline-5-carboxylate reductase: B938_09660, B938_11335. Alternatively: L-Proline + NADP+ <=> (S)-1-Pyrroline-5-carboxylate + NADPH + H+ (R01251, EC 1.5.1.2). Catalysed by pyrroline-5-carboxylate reductase: B938_09660, B938_11335.
4. L-Proline <=> (S)-1-Pyrroline-5-carboxylate. L-Proline + Quinone <=> (S)-1-Pyrroline-5-carboxylate + Hydroquinone (R01253, EC 1.5.5.2). Catalysed by proline dehydrogenase: B938_01475, B938_15340.

[Thiamine salvage pathway, HMP/HET => TMP (module M00899, complete in this genome)]
1. 5-(2-Hydroxyethyl)-4-methylthiazole <=> 4-Methyl-5-(2-phosphooxyethyl)thiazole. ATP + 5-(2-Hydroxyethyl)-4-methylthiazole <=> ADP + 4-Methyl-5-(2-phosphooxyethyl)thiazole (R04448, EC 2.7.1.50). Catalysed by hydroxyethylthiazole kinase: B938_18215.
2. New starting compound: 4-Amino-5-hydroxymethyl-2-methylpyrimidine <=> 4-Amino-2-methyl-5-(phosphooxymethyl)pyrimidine. ATP + 4-Amino-5-hydroxymethyl-2-methylpyrimidine <=> ADP + 4-Amino-2-methyl-5-(phosphooxymethyl)pyrimidine (R03471, EC 2.7.1.49). Catalysed by hydroxymethylpyrimidine/phosphomethylpyrimidine kinase: B938_05700.
3. 4-Amino-2-methyl-5-(phosphooxymethyl)pyrimidine <=> 4-Amino-5-hydroxymethyl-2-methylpyrimidine diphosphate. Reaction R04509 (B938_05700), as in step 7 of module M00895.
4. 4-Amino-5-hydroxymethyl-2-methylpyrimidine diphosphate + 4-Methyl-5-(2-phosphooxyethyl)thiazole <=> Thiamin monophosphate. 4-Amino-5-hydroxymethyl-2-methylpyrimidine diphosphate + 4-Methyl-5-(2-phosphooxyethyl)thiazole <=> Diphosphate + Thiamin monophosphate (R03223, EC 2.5.1.3). Catalysed by thiamine-phosphate pyrophosphorylase: thiE.

[Serine biosynthesis, glycerate-3P => serine (module M00020, complete in this genome)]
1. 3-Phospho-D-glycerate <=> 3-Phosphonooxypyruvate. 3-Phospho-D-glycerate + NAD+ <=> 3-Phosphonooxypyruvate + NADH + H+ (R01513, EC 1.1.1.95). Catalysed by D-3-phosphoglycerate dehydrogenase / 2-oxoglutarate reductase: B938_09700, B938_10965.
2. 3-Phosphonooxypyruvate <=> O-Phospho-L-serine. O-Phospho-L-serine + 2-Oxoglutarate <=> 3-Phosphonooxypyruvate + L-Glutamate (R04173, EC 2.6.1.52). Catalysed by phosphoserine aminotransferase: B938_04935.
3. O-Phospho-L-serine <=> L-Serine. O-Phospho-L-serine + H2O <=> L-Serine + Orthophosphate (R00582, EC 3.1.3.3). Catalysed by phosphoserine phosphatase: B938_13425.

[C10-C20 isoprenoid biosynthesis, bacteria (module M00364, complete in this genome)]
1. Dimethylallyl diphosphate + Isopentenyl diphosphate <=> Geranyl diphosphate. Dimethylallyl diphosphate + Isopentenyl diphosphate <=> Diphosphate + Geranyl diphosphate (R01658, EC 2.5.1.1). Catalysed by geranylgeranyl diphosphate synthase, type II: B938_11695.
2. Geranyl diphosphate + Isopentenyl diphosphate <=> trans,trans-Farnesyl diphosphate. Geranyl diphosphate + Isopentenyl diphosphate <=> Diphosphate + trans,trans-Farnesyl diphosphate (R02003, EC 2.5.1.10). Catalysed by geranylgeranyl diphosphate synthase, type II: B938_11695.
3. trans,trans-Farnesyl diphosphate + Isopentenyl diphosphate <=> Geranylgeranyl diphosphate. trans,trans-Farnesyl diphosphate + Isopentenyl diphosphate <=> Diphosphate + Geranylgeranyl diphosphate (R02061, EC 2.5.1.29). Catalysed by geranylgeranyl diphosphate synthase, type II: B938_11695.

[Proline biosynthesis, glutamate => proline (module M00015, complete in this genome)]
1. L-Glutamate <=> L-Glutamyl 5-phosphate. ATP + L-Glutamate <=> ADP + L-Glutamyl 5-phosphate (R00239, EC 2.7.2.11). Catalysed by glutamate 5-kinase: B938_06710, B938_09655.
2. L-Glutamyl 5-phosphate <=> L-Glutamate 5-semialdehyde. L-Glutamate 5-semialdehyde + Orthophosphate + NADP+ <=> L-Glutamyl 5-phosphate + NADPH + H+ (R03313, EC 1.2.1.41). Catalysed by glutamate-5-semialdehyde dehydrogenase: proA (B938_06715).
3. L-Glutamate 5-semialdehyde <=> (S)-1-Pyrroline-5-carboxylate. L-Glutamate 5-semialdehyde <=> (S)-1-Pyrroline-5-carboxylate + H2O (R03314). Non-enzymatic.
4. (S)-1-Pyrroline-5-carboxylate <=> L-Proline. Reaction R01251 (B938_09660, B938_11335), as in step 3 of module M00972.

[UDP-Glc biosynthesis, Glc => UDP-Glc (module M00549, complete in this genome)]
1. alpha-D-Glucose <=> alpha-D-Glucose 6-phosphate. Reaction R01786 (B938_11975), as in step 1 of module M00001.
2. alpha-D-Glucose 6-phosphate <=> D-Glucose 1-phosphate. D-Glucose 1-phosphate <=> alpha-D-Glucose 6-phosphate (R00959, EC 5.4.2.2). Catalysed by phosphoglucomutase: B938_04570.
3. D-Glucose 1-phosphate <=> UDP-glucose. UTP + D-Glucose 1-phosphate <=> Diphosphate + UDP-glucose (R00289, EC 2.7.7.9). Catalysed by UTP--glucose-1-phosphate uridylyltransferase: B938_09470, B938_16850.

[Assimilatory nitrate reduction, nitrate => ammonia (module M00531, complete in this genome)]
1. Nitrate <=> Nitrite. Nitrite + Acceptor + H2O <=> Nitrate + Reduced acceptor (R00798, EC 1.7.99.-). Catalysed by nitrate reductase / nitrite oxidoreductase, alpha subunit: narG (B938_17665); nitrate reductase / nitrite oxidoreductase, beta subunit: narH (B938_17660); assimilatory nitrate reductase catalytic subunit: B938_01515; nitrate reductase gamma subunit: B938_17650.
2. Nitrite <=> Ammonia. Ammonia + 3 NAD+ + 2 H2O <=> Nitrite + 3 NADH + 3 H+ (R00787, EC 1.7.1.4). Catalysed by nitrite reductase [NAD(P)H] small subunit: B938_01505; nitrite reductase [NAD(P)H] large subunit: B938_01510. Alternatively: Ammonia + 3 NADP+ + 2 H2O <=> Nitrite + 3 NADPH + 3 H+ (R00789, EC 1.7.1.4). Catalysed by nitrite reductase [NAD(P)H] small subunit: B938_01505; nitrite reductase [NAD(P)H] large subunit: B938_01510.

[Phosphatidylethanolamine (PE) biosynthesis, PA => PS => PE (module M00093, complete in this genome)]
1. Phosphatidate <=> CDP-diacylglycerol. CTP + Phosphatidate <=> Diphosphate + CDP-diacylglycerol (R01799, EC 2.7.7.41). Catalysed by phosphatidate cytidylyltransferase: B938_08500.
2. CDP-diacylglycerol <=> Phosphatidylserine. CDP-diacylglycerol + L-Serine <=> CMP + Phosphatidylserine (R01800, EC 2.7.8.8). Catalysed by CDP-diacylglycerol---serine O-phosphatidyltransferase: B938_01100.
3. Phosphatidylserine <=> Phosphatidylethanolamine. Phosphatidylserine <=> Phosphatidylethanolamine + CO2 (R02055, EC 4.1.1.65). Catalysed by phosphatidylserine decarboxylase: B938_01110.

[Arginine biosynthesis, ornithine => arginine (module M00844, complete in this genome)]
1. Carbamoyl phosphate + L-Ornithine <=> L-Citrulline. Carbamoyl phosphate + L-Ornithine <=> Orthophosphate + L-Citrulline (R01398, EC 2.1.3.3). Catalysed by ornithine carbamoyltransferase: B938_05455.
2. L-Citrulline + L-Aspartate <=> N-(L-Arginino)succinate. ATP + L-Citrulline + L-Aspartate <=> AMP + Diphosphate + N-(L-Arginino)succinate (R01954, EC 6.3.4.5). Catalysed by argininosuccinate synthase: B938_13655.
3. N-(L-Arginino)succinate <=> L-Arginine + Fumarate. N-(L-Arginino)succinate <=> Fumarate + L-Arginine (R01086, EC 4.3.2.1). Catalysed by argininosuccinate lyase: B938_13650.

[Lipoic acid biosynthesis, animals and bacteria, octanoyl-ACP => dihydrolipoyl-H => dihydrolipoyl-E2 (module M00883, complete in this genome)]
1. Octanoyl-[acp] <=> [Glycine cleavage system H]-N6-octanoyl-L-lysine. Octanoyl-[acp] + Glycine cleavage system H <=> [Glycine cleavage system H]-N6-octanoyl-L-lysine + Acyl-carrier protein (R12428, EC 2.3.1.181). Catalysed by lipoyl(octanoyl) transferase: B938_11820.
2. [Glycine cleavage system H]-N6-octanoyl-L-lysine <=> Dihydrolipoylprotein. [Glycine cleavage system H]-N6-octanoyl-L-lysine + [Fe-S] cluster scaffold protein carrying a [4Fe-4S]2+ cluster + 2 S-Adenosyl-L-methionine + 2 Reduced [2Fe-2S] ferredoxin + 8 H+ <=> Dihydrolipoylprotein + [Fe-S] cluster scaffold protein + 2 Hydrogen sulfide + 4 Fe2+ + 2 L-Methionine + 2 5'-Deoxyadenosine + 2 Oxidized [2Fe-2S] ferredoxin (R12424, EC 2.8.1.8). Catalysed by lipoyl synthase: B938_15075.
3. Dihydrolipoylprotein <=> Enzyme N6-(dihydrolipoyl)lysine. Dihydrolipoylprotein + Lipoyl-carrier protein E2 <=> Glycine cleavage system H + Enzyme N6-(dihydrolipoyl)lysine (R12432, EC 2.3.1.204). Catalysed by lipoyl-[GcvH]:protein N-lipoyltransferase: B938_17870.

[Cysteine biosynthesis, serine => cysteine (module M00021, complete in this genome)]
1. L-Serine <=> O-Acetyl-L-serine. L-Serine + Acetyl-CoA <=> O-Acetyl-L-serine + CoA (R00586, EC 2.3.1.30). Catalysed by serine O-acetyltransferase: B938_00480.
2. O-Acetyl-L-serine + Hydrogen sulfide <=> L-Cysteine. O-Acetyl-L-serine + Hydrogen sulfide <=> L-Cysteine + Acetate (R00897, EC 2.5.1.47). Catalysed by cysteine synthase: B938_00380, B938_14000.

[Phosphate acetyltransferase-acetate kinase pathway, acetyl-CoA => acetate (module M00579, complete in this genome)]
1. Acetyl-CoA <=> Acetyl phosphate. Acetyl-CoA + Orthophosphate <=> CoA + Acetyl phosphate (R00230, EC 2.3.1.8). Catalysed by phosphate acetyltransferase: eutD (B938_17885).
2. Acetyl phosphate <=> Acetate. ATP + Acetate <=> ADP + Acetyl phosphate (R00315, EC 2.7.2.1). Catalysed by acetate kinase: B938_13665.

[beta-Oxidation (module M00087, partly present)]
1. Palmitoyl-CoA <=> trans-Hexadec-2-enoyl-CoA. Reaction R01279. No gene is listed for this step.
2. trans-Hexadec-2-enoyl-CoA <=> (S)-3-Hydroxyhexadecanoyl-CoA. (S)-3-Hydroxyhexadecanoyl-CoA <=> trans-Hexadec-2-enoyl-CoA + H2O (R04738, EC 4.2.1.17). Catalysed by enoyl-CoA hydratase: B938_13230.
3. (S)-3-Hydroxyhexadecanoyl-CoA <=> 3-Oxopalmitoyl-CoA. (S)-3-Hydroxyhexadecanoyl-CoA + NAD+ <=> 3-Oxopalmitoyl-CoA + NADH + H+ (R04737, EC 1.1.1.35). Catalysed by 3-hydroxyacyl-CoA dehydrogenase: B938_15330.
4. 3-Oxopalmitoyl-CoA <=> Tetradecanoyl-CoA + Acetyl-CoA. Tetradecanoyl-CoA + Acetyl-CoA <=> CoA + 3-Oxopalmitoyl-CoA (R03991, EC 2.3.1.16). Catalysed by acetyl-CoA acyltransferase: B938_15325.
5. Tetradecanoyl-CoA <=> trans-Tetradec-2-enoyl-CoA. Reaction R03990. No gene is listed for this step.
6. trans-Tetradec-2-enoyl-CoA <=> (S)-3-Hydroxytetradecanoyl-CoA. (S)-3-Hydroxytetradecanoyl-CoA <=> trans-Tetradec-2-enoyl-CoA + H2O (R04740, EC 4.2.1.17). Catalysed by enoyl-CoA hydratase: B938_13230.
7. (S)-3-Hydroxytetradecanoyl-CoA <=> 3-Oxotetradecanoyl-CoA. (S)-3-Hydroxytetradecanoyl-CoA + NAD+ <=> 3-Oxotetradecanoyl-CoA + NADH (R04739, EC 1.1.1.35). Catalysed by 3-hydroxyacyl-CoA dehydrogenase: B938_15330.
8. 3-Oxotetradecanoyl-CoA <=> Lauroyl-CoA + Acetyl-CoA. Lauroyl-CoA + Acetyl-CoA <=> CoA + 3-Oxotetradecanoyl-CoA (R03858, EC 2.3.1.16). Catalysed by acetyl-CoA acyltransferase: B938_15325.
9. Lauroyl-CoA <=> 2-trans-Dodecenoyl-CoA. Reaction R03857. No gene is listed for this step.
10. 2-trans-Dodecenoyl-CoA <=> (S)-3-Hydroxydodecanoyl-CoA. (S)-3-Hydroxydodecanoyl-CoA <=> 2-trans-Dodecenoyl-CoA + H2O (R04170, EC 4.2.1.17). Catalysed by enoyl-CoA hydratase: B938_13230.
11. (S)-3-Hydroxydodecanoyl-CoA <=> 3-Oxododecanoyl-CoA. (S)-3-Hydroxydodecanoyl-CoA + NAD+ <=> 3-Oxododecanoyl-CoA + NADH + H+ (R04741, EC 1.1.1.35). Catalysed by 3-hydroxyacyl-CoA dehydrogenase: B938_15330.
12. 3-Oxododecanoyl-CoA <=> Decanoyl-CoA + Acetyl-CoA. Decanoyl-CoA + Acetyl-CoA <=> CoA + 3-Oxododecanoyl-CoA (R04742, EC 2.3.1.16). Catalysed by acetyl-CoA acyltransferase: B938_15325.
13. Decanoyl-CoA <=> trans-Dec-2-enoyl-CoA. Reaction R04754. No gene is listed for this step.
14. trans-Dec-2-enoyl-CoA <=> (S)-Hydroxydecanoyl-CoA. (S)-Hydroxydecanoyl-CoA <=> trans-Dec-2-enoyl-CoA + H2O (R04744, EC 4.2.1.17). Catalysed by enoyl-CoA hydratase: B938_13230.
15. (S)-Hydroxydecanoyl-CoA <=> 3-Oxodecanoyl-CoA. (S)-Hydroxydecanoyl-CoA + NAD+ <=> 3-Oxodecanoyl-CoA + NADH + H+ (R04743, EC 1.1.1.35). Catalysed by 3-hydroxyacyl-CoA dehydrogenase: B938_15330.
16. 3-Oxodecanoyl-CoA <=> Octanoyl-CoA + Acetyl-CoA. Octanoyl-CoA + Acetyl-CoA <=> CoA + 3-Oxodecanoyl-CoA (R03778, EC 2.3.1.16). Catalysed by acetyl-CoA acyltransferase: B938_15325.
17. Octanoyl-CoA <=> trans-Oct-2-enoyl-CoA. Reaction R03777. No gene is listed for this step.
18. trans-Oct-2-enoyl-CoA <=> (S)-3-Hydroxyoctanoyl-CoA. (S)-3-Hydroxyoctanoyl-CoA <=> trans-Oct-2-enoyl-CoA + H2O (R04746, EC 4.2.1.17). Catalysed by enoyl-CoA hydratase: B938_13230.
19. (S)-3-Hydroxyoctanoyl-CoA <=> 3-Oxooctanoyl-CoA. (S)-3-Hydroxyoctanoyl-CoA + NAD+ <=> 3-Oxooctanoyl-CoA + NADH + H+ (R04745, EC 1.1.1.35). Catalysed by 3-hydroxyacyl-CoA dehydrogenase: B938_15330.
20. 3-Oxooctanoyl-CoA <=> Hexanoyl-CoA + Acetyl-CoA. Hexanoyl-CoA + Acetyl-CoA <=> CoA + 3-Oxooctanoyl-CoA (R04747, EC 2.3.1.16). Catalysed by acetyl-CoA acyltransferase: B938_15325.
21. Hexanoyl-CoA <=> trans-Hex-2-enoyl-CoA. Reaction R04751. No gene is listed for this step.
22. trans-Hex-2-enoyl-CoA <=> (S)-Hydroxyhexanoyl-CoA. Reaction R04749. No gene is listed for this step.
23. (S)-Hydroxyhexanoyl-CoA <=> 3-Oxohexanoyl-CoA. (S)-Hydroxyhexanoyl-CoA + NAD+ <=> 3-Oxohexanoyl-CoA + NADH + H+ (R04748, EC 1.1.1.35). Catalysed by 3-hydroxyacyl-CoA dehydrogenase: B938_15330.
24. 3-Oxohexanoyl-CoA <=> Butanoyl-CoA + Acetyl-CoA. Acetyl-CoA + Butanoyl-CoA <=> CoA + 3-Oxohexanoyl-CoA (R01177, EC 2.3.1.16, 2.3.1.9). Catalysed by acetyl-CoA C-acetyltransferase: B938_05080, B938_11600; acetyl-CoA acyltransferase: B938_15325.
25. Butanoyl-CoA <=> Crotonoyl-CoA. Reaction R01175. No gene is listed for this step.
26. Crotonoyl-CoA <=> (S)-3-Hydroxybutanoyl-CoA. (S)-3-Hydroxybutanoyl-CoA <=> Crotonoyl-CoA + H2O (R03026, EC 4.2.1.150, 4.2.1.17). Catalysed by short-chain-enoyl-CoA hydratase: B938_09485; enoyl-CoA hydratase: B938_13230.
27. (S)-3-Hydroxybutanoyl-CoA <=> Acetoacetyl-CoA. (S)-3-Hydroxybutanoyl-CoA + NAD+ <=> Acetoacetyl-CoA + NADH + H+ (R01975, EC 1.1.1.35). Catalysed by 3-hydroxyacyl-CoA dehydrogenase: B938_15330.
28. Acetoacetyl-CoA <=> Acetyl-CoA. 2 Acetyl-CoA <=> CoA + Acetoacetyl-CoA (R00238, EC 2.3.1.16, 2.3.1.9). Catalysed by acetyl-CoA C-acetyltransferase: B938_05080, B938_11600; acetyl-CoA acyltransferase: B938_15325.
